mutant_purE (IdunBurgos/SteadierCom-Case-Studies): Murein Biosynthesis
Organism: an organism or community that the file does not name
15 reactions and 19 genes.
The model file names no subsystems; reactions are grouped by the subsystem or pathway that their identifiers have in BiGG, VMH, KEGG or MetaCyc, so a group may be only a fragment of its pathway.

1. Murein polymerizing transglycosylase (MPTG)
   2 Undecaprenyl-diphospho-N-acetylmuramoyl-(N-acetylglucosamine)-L-ala-D-glu-meso-2,6-diaminopimeloyl-D-ala-D-ala [cytosol] => 2 H+ [cytosol] + Two linked disacharide pentapeptide murein units (uncrosslinked, middle of chain) [periplasm] + 2 Undecaprenyl diphosphate [cytosol]
   Genes: (murJ and ftsW and mtgA) or (mrcA and murJ and ftsW) or (pbpC and murJ and ftsW) or (mrcB and murJ and ftsW)

2. Murein polymerizing transglycosylase 2 (three linked units) (MPTG2)
   Two linked disacharide pentapeptide murein units (uncrosslinked, middle of chain) [periplasm] + Undecaprenyl-diphospho-N-acetylmuramoyl-(N-acetylglucosamine)-L-ala-D-glu-meso-2,6-diaminopimeloyl-D-ala-D-ala [cytosol] => H+ [cytosol] + Three linked disacharide pentapeptide murein units (uncrosslinked, middle of chain) [periplasm] + Undecaprenyl diphosphate [cytosol]
   Genes: (mrcB and murJ and ftsW) or (murJ and ftsW and mtgA) or (mrcA and murJ and ftsW) or (pbpC and murJ and ftsW)

3. Murein crosslinking transpeptidase 1A:(A2pm->D-ala) (periplasm) (MCTP2App)
   Three linked disacharide pentapeptide murein units (uncrosslinked, middle of chain) => 2 D-Alanine + Three disacharide linked murein units (pentapeptide crosslinked tetrapeptide (A2pm->D-ala) tetrapeptide corsslinked tetrapeptide (A2pm->D-ala)) (middle of chain)  (periplasm)
   Genes: (mrdA and ftsI and mrcA) or (mrdA and ftsI and mrcB)

4. Murein D,D-carboxypeptidase (murein5px4px4p) (periplasm) (MDDCP2pp), EC 3.4.16.4
   H2O + Three disacharide linked murein units (pentapeptide crosslinked tetrapeptide (A2pm->D-ala) tetrapeptide corsslinked tetrapeptide (A2pm->D-ala)) (middle of chain) => D-Alanine + Three disacharide linked murein units (tetrapeptide crosslinked tetrapeptide (A2pm->D-ala) & tetrapeptide corsslinked tetrapeptide (A2pm->D-ala)) (middle of chain)  (periplasm)
   Genes: dacA or dacB or dacC or dacD or yfeW or ampH

5. Murein crosslinking transpeptidase 1A:(A2pm->D-ala) (periplasm) (MCTP1App)
   Two linked disacharide pentapeptide murein units (uncrosslinked, middle of chain) => D-Alanine + Two disacharide linked murein units, pentapeptide crosslinked tetrapeptide (A2pm->D-ala) (middle of chain)  (periplasm)
   Genes: (mrdA and ftsI and mrcA) or (mrdA and ftsI and mrcB)

6. Murein D,D-carboxypeptidase (murein5px4p) (periplasm) (MDDCP1pp), EC 3.4.16.4
   H2O + Two disacharide linked murein units, pentapeptide crosslinked tetrapeptide (A2pm->D-ala) (middle of chain) => D-Alanine + Two disacharide linked murein units, tetrapeptide corsslinked tetrapeptide (A2pm->D-ala) (middle of chain)  (periplasm)
   Genes: dacA or dacB or dacC or dacD or ampH or yfeW

7. Murein L,D-carboxypeptidase (murein5px4p) (periplasm) (MLDCP1App), EC 3.4.17.13
   H2O + Two disacharide linked murein units, pentapeptide crosslinked tetrapeptide (A2pm->D-ala) (middle of chain) => D-Alanyl-D-alanine + Two disacharide linked murein units, tripeptide crosslinked tetrapeptide (A2pm->D-ala) (middle of chain)  (periplasm)
   Genes: ldtD or ldtA or ldtC or ldtE or ldtB

8. Murein crosslinking transpeptidase 1B:(A2pm->A2pm) (periplasm) (MCTP1Bpp)
   Two linked disacharide pentapeptide murein units (uncrosslinked, middle of chain) => D-Alanyl-D-alanine + Two disacharide linked murein units, pentapeptide corsslinked tripeptide (A2pm->A2pm) (middle of chain)  (periplasm)
   Genes: ldtE or ldtD

9. Murein L,D-carboxypeptidase (murein5px3p) (periplasm) (MLDCP3App), EC 3.4.17.13
   H2O + Two disacharide linked murein units, pentapeptide corsslinked tripeptide (A2pm->A2pm) (middle of chain) => D-Alanyl-D-alanine + Two disacharide linked murein units, tripeptide crosslinked tripeptide (A2pm->A2pm) (middle of chain)  (periplasm)
   Genes: ldtD or ldtA or ldtC or ldtE or ldtB

10. Murein D,D-carboxypeptidase (murein5p5p) (periplasm) (MDDCP3pp), EC 3.4.16.4
   H2O + Two linked disacharide pentapeptide murein units (uncrosslinked, middle of chain) => D-Alanine + Two linked disacharide pentapeptide and tetrapeptide murein units (uncrosslinked, middle of chain)  (periplasm)
   Genes: dacA or dacB or dacC or dacD or yfeW or ampH

11. Murein D,D-carboxypeptidase (murein5p4p) (periplasm) (MDDCP4pp), EC 3.4.16.4
   H2O + Two linked disacharide pentapeptide and tetrapeptide murein units (uncrosslinked, middle of chain) => D-Alanine + Two linked disacharide tetrapeptide murein units (uncrosslinked, middle of chain)  (periplasm)
   Genes: dacA or dacB or dacC or dacD or yfeW or ampH

12. Murein L,D-carboxypeptidase (murein4p4p) (periplasm) (MLDCP1Bpp), EC 3.4.17.13
   H2O + Two linked disacharide tetrapeptide murein units (uncrosslinked, middle of chain) => D-Alanine + Two linked disacharide tetrapeptide and tripeptide murein units (uncrosslinked, middle of chain)  (periplasm)
   Genes: ldtD or ldtA or ldtC or ldtE or ldtB

13. Murein L,D-carboxypeptidase (murein4p3p) (periplasm) (MLDCP2Bpp), EC 3.4.17.13
   H2O + Two linked disacharide tetrapeptide and tripeptide murein units (uncrosslinked, middle of chain) => D-Alanine + Two linked disacharide tripeptide murein units (uncrosslinked, middle of chain)  (periplasm)
   Genes: ldtC or ldtB or ldtA or ldtE or ldtD

14. Murein L,D-carboxypeptidase (murein5p5p) (periplasm) (MLDCP2App), EC 3.4.17.13
   H2O + Two linked disacharide pentapeptide murein units (uncrosslinked, middle of chain) => D-Alanyl-D-alanine + Two linked disacharide pentapeptide and tripeptide murein units (uncrosslinked, middle of chain)  (periplasm)
   Genes: ldtC or ldtE or ldtB or ldtD or ldtA

15. Murein D,D-carboxypeptidase (murein5p3p) (periplasm) (MDDCP5pp), EC 3.4.16.4
   H2O + Two linked disacharide pentapeptide and tripeptide murein units (uncrosslinked, middle of chain) => D-Alanine + Two linked disacharide tetrapeptide and tripeptide murein units (uncrosslinked, middle of chain)  (periplasm)
   Genes: dacA or dacB or dacC or dacD or yfeW or ampH